AGORA2 Cutibacterium acnes HL099PA1: genome-scale metabolic model of Cutibacterium acnes HL099PA1 (version 2.01)
AGORA2 reconstructs the metabolism of human-associated microbes: drafts from KBase/ModelSEED refined with the DEMETER pipeline (Heinken et al. 2023, PMID 36658342).

The model has 2358 reactions, 2134 metabolites and 1135 genes. Metabolites by compartment: cytosol 1669, extracellular space 465.

Subsystems (reactions, genes):
- Exchange/demand reaction: 484, 112
- Transport, extracellular: 464, 123
- Drug metabolism: 171, 2
- Glycerophospholipid metabolism: 162, 69
- Fatty acid synthesis: 117, 10
- Nucleotide interconversion: 72, 47
- Cell wall biosynthesis: 52, 27
- Glycolysis/gluconeogenesis: 34, 54
- Valine, leucine, and isoleucine metabolism: 31, 25
- Xenobiotics metabolism: 31, 27
- Folate metabolism: 30, 31
- Vitamin B12 metabolism: 28, 29
- Arginine and proline metabolism: 27, 31
- Reactions with no subsystem: 23, 54
- Pentose phosphate pathway: 22, 30
- Citric acid cycle: 21, 24
- Pyruvate metabolism: 21, 27
- Fructose and mannose metabolism: 20, 48
- Ubiquinone and other terpenoid-quinone biosynthesis: 20, 9
- Histidine metabolism: 19, 23
- Pentose and glucuronate interconversions: 18, 27
- Peptide metabolism: 18, 5
- Terpenoid backbone biosynthesis: 18, 16
- Methionine and cysteine metabolism: 17, 20
- Flavonoid, isoflavonoid, and polyphenol metabolism: 17, 18
- Glycine, serine, alanine, and threonine metabolism: 17, 26
- NAD metabolism: 17, 25
- Pyrimidine catabolism: 16, 18
- Aminosugar metabolism: 15, 23
- Starch and sucrose metabolism: 15, 22
- Thiamine metabolism: 14, 23
- Lysine metabolism: 13, 16
- Purine catabolism: 13, 15
- Miscellaneous: 13, 20
- Vitamin B2 metabolism: 13, 13
- Alanine and aspartate metabolism: 12, 14
- Propanoate metabolism: 11, 16
- Purine synthesis: 11, 12
- Phenylalanine metabolism: 11, 18
- CoA synthesis: 10, 11
- Tyrosine metabolism: 10, 20
- Vitamin B6 metabolism: 10, 13
- Tryptophan metabolism: 10, 13
- Pyrimidine synthesis: 10, 12
- Heme synthesis: 10, 11
- Inositol phosphate metabolism: 9, 14
- Urea cycle: 9, 10
- Biotin metabolism: 8, 6
- Sphingolipid metabolism: 8, 5
- Galactose metabolism: 8, 13
- Glutamate metabolism: 8, 12
- Glyoxylate and dicarboxylate metabolism: 6, 5
- Beta-alanine metabolism: 6, 8
- Sulfur metabolism: 6, 9
- Plant polysaccharide degradation: 5, 5
- Glutathione metabolism: 5, 9
- N-glycan degradation: 5, 6
- Unassigned: 5, 22
- Fatty acid oxidation: 4, 5
- Nucleotide salvage pathway: 4, 7
- Others: 4, 14
- Phenylpropanoid biosynthesis: 4, 2
- Cholesterol metabolism: 4, 3
- Squalene and cholesterol synthesis: 4, 6
- Zeatin biosynthesis: 3, 3
- Nucleotide sugar metabolism: 3, 5
- Bile acid metabolism: 3, 3
- Methane metabolism: 3, 2
- Lipopolysaccharide biosynthesis: 3, 4
- Isoquinoline alkaloid biosynthesis: 3, 4
- Butanoate metabolism: 2, 1
- Atrazine degradation: 2, 2
- Oxidative phosphorylation: 2, 6
- Cyanoamino acid metabolism: 2, 5
- tRNA Charging: 2, 3
- Tetrahydrobiopterin metabolism: 2, 2
- Limonene and pinene degradation: 2, 2
- Vitamin A metabolism: 2, 7
- ROS detoxification: 2, 6
- Carbon fixation pathways in prokaryotes: 1, 1
- Aminobenzoate degradation: 1, 4
- Polycyclic aromatic hydrocarbon degradation: 1, 1
- Ether lipid metabolism: 1, 1
- Stilbene, coumarine and lignin synthesis: 1, 2
- C5-branched dibasic acid metabolism: 1, 2
- Benzoate degradation: 1, 1
- Toluene degradation: 1, 1
- Nicotine degradation: 1, 1
- Steroid metabolism: 1, 2
- Alkaloid synthesis: 1, 1
- Heparan sulfate degradation: 1, 1
- Geraniol degradation: 1, 2
- Glycosphingolipid metabolism: 1, 2
- Ascorbate and aldarate metabolism: 1, 2
- Histone phosphorylation: 1, 2
- Nitrogen metabolism: 1, 1
- Oxalate metabolism: 1, 2
- Carbon fixation in photosynthetic organisms: 1, 1
- Taurine and hypotaurine metabolism: 1, 2
- CoA catabolism: 1, 1
- Bile acid synthesis: 1, 6